Cardiolipin Biosynthesis CL(i-12:0/a-15:0/i-20:0/a-21:0)[rac] (SMP0363093)

Organism: Homo sapiens
Category: Metabolite Pathway / Metabolic

Reactions among these elements
1. Dihydroxyacetone phosphate + NADH => Glycerol 3-phosphate + NAD; enzyme: Glycerol-3-phosphate dehydrogenase [NAD(+)], cytoplasmic (GPD1)
2. Isododecanoyl-CoA + Glycerol 3-phosphate => Coenzyme A + LysoPA(i-12:0/0:0); enzyme: Glycerol-3-phosphate acyltransferase (GPAM)
3. LysoPA(i-12:0/0:0) + Anteisopentadecanoyl-CoA => PA(i-12:0/a-15:0) + Coenzyme A; enzyme: 1-Acyl-sn-glycerol-3-phosphate acyltransferase epsilon (AGPAT5)
4. Cytidine triphosphate + PA(i-12:0/a-15:0) => Pyrophosphate + CDP-DG(i-12:0/a-15:0); enzyme: Phosphatidate cytidylyltransferase 2 (CDS2)
5. CDP-DG(i-12:0/a-15:0) + Glycerol 3-phosphate => PGP(i-12:0/a-15:0) + Cytidine monophosphate; enzyme: CDP-diacylglycerol--glycerol-3-phosphate 3-phosphatidyltransferase, mitochondrial (PGS1)

Proteins
Glycerol-3-phosphate dehydrogenase [NAD(+)], cytoplasmic (GPD1, P21695); 1-Acyl-sn-glycerol-3-phosphate acyltransferase epsilon (AGPAT5, Q9NUQ2); Phosphatidate cytidylyltransferase 2 (CDS2, O95674); CDP-diacylglycerol--glycerol-3-phosphate 3-phosphatidyltransferase, mitochondrial (PGS1, Q32NB8); Phosphatidylglycerophosphatase and protein-tyrosine phosphatase 1 (PTPMT1, Q8WUK0); Cardiolipin synthase (CRLS1, Q9UJA2); Glycerol-3-phosphate acyltransferase

Genes in the diagram
GPAM

Metabolites
Anteisopentadecanoyl-CoA; CDP-DG(i-12:0/a-15:0); CDP-DG(i-20:0/a-21:0); Coenzyme A; Cytidine monophosphate; Cytidine triphosphate; Dihydroxyacetone phosphate; Glycerol 3-phosphate; Hydrogen Ion; Isododecanoyl-CoA; LysoPA(i-12:0/0:0); NAD; NADH; PA(i-12:0/a-15:0); PG(16:0/16:0); PGP(i-12:0/a-15:0); Phosphate; Pyrophosphate; Water

Summary
Cardiolipin (CL) is an important component of the inner mitochondrial membrane where it constitutes about 20% of the total lipid composition. It is essential for the optimal function of numerous enzymes that are involved in mitochondrial energy metabolism (Wikipedia). Cardiolipin biosynthesis occurs mainly in the mitochondria, but there also exists an alternative synthesis route for CDP-diacylglycerol that takes place in the endoplasmic reticulum. This second route may supplement this pathway. All membrane-localized enzymes are coloured dark green in the image. First, dihydroxyacetone phosphate (or glycerone phosphate) from glycolysis is used by the cytosolic enzyme glycerol-3-phosphate dehydrogenase [NAD(+)] to synthesize sn-glycerol 3-phosphate. Second, the mitochondrial outer membrane enzyme glycerol-3-phosphate acyltransferase esterifies an acyl-group to the sn-1 position of sn-glycerol 3-phosphate to form 1-acyl-sn-glycerol 3-phosphate (lysophosphatidic acid or LPA). Third, the enzyme 1-acyl-sn-glycerol-3-phosphate acyltransferase converts LPA into phosphatidic acid (PA or 1,2-diacyl-sn-glycerol 3-phosphate) by esterifying an acyl-group to the sn-2 position of the glycerol backbone. PA is then transferred to the inner mitochondrial membrane to continue cardiolipin synthesis. Fourth, magnesium-dependent phosphatidate cytidylyltransferase catalyzes the conversion of PA into CDP-diacylglycerol. Fifth, CDP-diacylglycerol--glycerol-3-phosphate 3-phosphatidyltransferase synthesizes phosphatidylglycerophosphate (PGP). Sixth, phosphatidylglycerophosphatase and protein-tyrosine phosphatase dephosphorylates PGP to form phosphatidylglycerol (PG). Last, cardiolipin synthase catalyzes the synthesis of cardiolipin by transferring a phosphatidyl group from a second CDP-diacylglycerol to PG. It requires a divalent metal cation cofactor.

References
PMID 16678169, PMID 21173190, PMID 22409430, PMID 18238778, PMID 16460752, PMID 24549054, PMID 7772607, PMID 14702039, PMID 17974005